Pathway: Biosynthesis of cofactors - Tsuneonella flava
KEGG pathway tfv01240
Organism: Tsuneonella flava (Prokaryotes > Bacteria > Alphaproteobacteria > Tsuneonella)
Projected from a reference pathway through KEGG orthologs, so not all of it need apply to this organism.
Class: Pathway map

## Tetrahydrofolate biosynthesis, GTP => THF (module M00126, complete in this genome)
(1) GTP => Formamidopyrimidine nucleoside triphosphate. GTP + H2O <=> Formamidopyrimidine nucleoside triphosphate (R00428, EC 3.5.4.16). Catalysed by GTP cyclohydrolase IA: folE (IDJ81_12505).
(2) Formamidopyrimidine nucleoside triphosphate => 2,5-Diaminopyrimidine nucleoside triphosphate. Formamidopyrimidine nucleoside triphosphate + H2O <=> 2,5-Diaminopyrimidine nucleoside triphosphate + Formate (R05046, EC 3.5.4.16). Catalysed by GTP cyclohydrolase IA: folE.
(3) 2,5-Diaminopyrimidine nucleoside triphosphate <=> 2,5-Diamino-6-(5'-triphosphoryl-3',4'-trihydroxy-2'-oxopentyl)-amino-4-oxopyrimidine (R05048, EC 3.5.4.16). Catalysed by GTP cyclohydrolase IA: folE.
(4) 2,5-Diamino-6-(5'-triphosphoryl-3',4'-trihydroxy-2'-oxopentyl)-amino-4-oxopyrimidine => 7,8-Dihydroneopterin 3'-triphosphate. 7,8-Dihydroneopterin 3'-triphosphate + H2O <=> 2,5-Diamino-6-(5'-triphosphoryl-3',4'-trihydroxy-2'-oxopentyl)-amino-4-oxopyrimidine (R04639, EC 3.5.4.16). Catalysed by GTP cyclohydrolase IA: folE.
(5) 7,8-Dihydroneopterin 3'-triphosphate => Dihydroneopterin phosphate. Reaction R04638. No gene is listed for this step.
(6) Dihydroneopterin phosphate => 7,8-Dihydroneopterin. Reaction R04621. No gene is listed for this step.
  Alternative to steps 5-6: 7,8-Dihydroneopterin 3'-triphosphate => 7,8-Dihydroneopterin. 7,8-Dihydroneopterin 3'-triphosphate + 3 H2O <=> 7,8-Dihydroneopterin + 3 Orthophosphate (R04620, EC 3.1.3.1). Catalysed by alkaline phosphatase D: IDJ81_02180, IDJ81_10585.
(7) 7,8-Dihydroneopterin => 6-(Hydroxymethyl)-7,8-dihydropterin. 7,8-Dihydroneopterin <=> Glycolaldehyde + 6-(Hydroxymethyl)-7,8-dihydropterin (R03504, EC 4.1.2.25). Catalysed by 7,8-dihydroneopterin aldolase/epimerase/oxygenase: IDJ81_09460.
(8) 6-(Hydroxymethyl)-7,8-dihydropterin => 6-Hydroxymethyl-7,8-dihydropterin diphosphate. ATP + 6-(Hydroxymethyl)-7,8-dihydropterin <=> AMP + 6-Hydroxymethyl-7,8-dihydropterin diphosphate (R03503, EC 2.7.6.3). Catalysed by 2-amino-4-hydroxy-6-hydroxymethyldihydropteridine diphosphokinase: folK (IDJ81_05245).
(9) From the product of step 7: 6-(Hydroxymethyl)-7,8-dihydropterin => Dihydropteroate. 6-(Hydroxymethyl)-7,8-dihydropterin + 4-Aminobenzoate <=> Dihydropteroate + H2O (R03066, EC 2.5.1.15). Catalysed by dihydropteroate synthase: folP (IDJ81_09285).
(10) From the product of step 8: 6-Hydroxymethyl-7,8-dihydropterin diphosphate => Dihydropteroate. 6-Hydroxymethyl-7,8-dihydropterin diphosphate + 4-Aminobenzoate <=> Diphosphate + Dihydropteroate (R03067, EC 2.5.1.15). Catalysed by dihydropteroate synthase: folP.
(11) Dihydropteroate => Dihydrofolate. ATP + Dihydropteroate + L-Glutamate <=> ADP + Orthophosphate + Dihydrofolate (R02237, EC 6.3.2.12, 6.3.2.17). Catalysed by dihydrofolate synthase / folylpolyglutamate synthase: IDJ81_10075.
(12) Dihydrofolate <=> Tetrahydrofolate. Tetrahydrofolate + NAD+ <=> Dihydrofolate + NADH + H+ (R00936, EC 1.5.1.3). Catalysed by dihydrofolate reductase: IDJ81_03810. Alternatively: Tetrahydrofolate + NADP+ <=> Dihydrofolate + NADPH + H+ (R00939, EC 1.5.1.3). Catalysed by dihydrofolate reductase: IDJ81_03810.

## Pyrimidine ribonucleotide biosynthesis, UMP => UDP/UTP,CDP/CTP (module M00052, complete in this genome)
(1) UMP <=> UDP. ATP + UMP <=> ADP + UDP (R00158, EC 2.7.4.22). Catalysed by uridylate kinase: IDJ81_08580.
(2) UDP <=> UTP. ATP + UDP <=> ADP + UTP (R00156, EC 2.7.4.6). Catalysed by nucleoside-diphosphate kinase: ndk (IDJ81_09260).
(3) UTP => CTP. ATP + UTP + Ammonia <=> ADP + Orthophosphate + CTP (R00571, EC 6.3.4.2). Catalysed by CTP synthase: IDJ81_11150. Alternatively: ATP + UTP + L-Glutamine + H2O <=> ADP + Orthophosphate + CTP + L-Glutamate (R00573, EC 6.3.4.2). Catalysed by CTP synthase: IDJ81_11150.
(4) CTP <=> CDP. ATP + CDP <=> ADP + CTP (R00570, EC 2.7.4.6). Catalysed by nucleoside-diphosphate kinase: ndk.

## Coenzyme A biosynthesis, pantothenate => CoA (module M00120, complete in this genome)
(1) Pantothenate => D-4'-Phosphopantothenate. ATP + Pantothenate <=> ADP + D-4'-Phosphopantothenate (R03018, EC 2.7.1.33). Catalysed by type III pantothenate kinase: IDJ81_11265.
(2) D-4'-Phosphopantothenate => (R)-4'-Phosphopantothenoyl-L-cysteine. CTP + D-4'-Phosphopantothenate + L-Cysteine <=> CMP + Diphosphate + (R)-4'-Phosphopantothenoyl-L-cysteine (R04231, EC 6.3.2.5). Catalysed by phosphopantothenoylcysteine decarboxylase / phosphopantothenate---cysteine ligase: IDJ81_15280.
(3) (R)-4'-Phosphopantothenoyl-L-cysteine => Pantetheine 4'-phosphate. (R)-4'-Phosphopantothenoyl-L-cysteine <=> Pantetheine 4'-phosphate + CO2 (R03269, EC 4.1.1.36). Catalysed by phosphopantothenoylcysteine decarboxylase / phosphopantothenate---cysteine ligase: IDJ81_15280.
(4) Pantetheine 4'-phosphate => Dephospho-CoA. ATP + Pantetheine 4'-phosphate <=> Diphosphate + Dephospho-CoA (R03035, EC 2.7.7.3). Catalysed by pantetheine-phosphate adenylyltransferase: coaD (IDJ81_10920).
(5) Dephospho-CoA => CoA. ATP + Dephospho-CoA <=> ADP + CoA (R00130, EC 2.7.1.24). Catalysed by dephospho-CoA kinase: IDJ81_02735.

## Biotin biosynthesis, pimeloyl-ACP/CoA => biotin (module M00123, complete in this genome)
(1) Pimeloyl-[acyl-carrier protein] => 8-Amino-7-oxononanoate. Pimeloyl-[acyl-carrier protein] + L-Alanine <=> 8-Amino-7-oxononanoate + Acyl-carrier protein + CO2 (R10124, EC 2.3.1.47). Catalysed by 8-amino-7-oxononanoate synthase: IDJ81_00670.
(2) New starting compound: Pimeloyl-CoA => 8-Amino-7-oxononanoate. Pimeloyl-CoA + L-Alanine <=> 8-Amino-7-oxononanoate + CoA + CO2 (R03210, EC 2.3.1.47). Catalysed by 8-amino-7-oxononanoate synthase: IDJ81_00670.
(3) 8-Amino-7-oxononanoate => 7,8-Diaminononanoate. S-Adenosyl-L-methionine + 8-Amino-7-oxononanoate <=> S-Adenosyl-4-methylthio-2-oxobutanoate + 7,8-Diaminononanoate (R03231, EC 2.6.1.62). Catalysed by adenosylmethionine---8-amino-7-oxononanoate aminotransferase: IDJ81_03925.
(4) 7,8-Diaminononanoate => Dethiobiotin. ATP + 7,8-Diaminononanoate + CO2 <=> ADP + Orthophosphate + Dethiobiotin (R03182, EC 6.3.3.3). Catalysed by dethiobiotin synthetase: bioD (IDJ81_03920).
(5) Dethiobiotin => Biotin. Dethiobiotin + Sulfur donor + 2 S-Adenosyl-L-methionine + 2 e- + 2 H+ <=> Biotin + 2 L-Methionine + 2 5'-Deoxyadenosine (R01078, EC 2.8.1.6). Catalysed by biotin synthase: bioB (IDJ81_12600).

## Molybdenum cofactor biosynthesis, GTP => molybdenum cofactor (module M00880, complete in this genome)
(1) GTP => (8S)-3',8-Cyclo-7,8-dihydroguanosine 5'-triphosphate. GTP + S-Adenosyl-L-methionine + Reduced acceptor <=> (8S)-3',8-Cyclo-7,8-dihydroguanosine 5'-triphosphate + 5'-Deoxyadenosine + L-Methionine + Acceptor (R09394, EC 4.1.99.22). Catalysed by GTP 3',8-cyclase: moaA (IDJ81_09470).
(2) (8S)-3',8-Cyclo-7,8-dihydroguanosine 5'-triphosphate => Precursor Z. (8S)-3',8-Cyclo-7,8-dihydroguanosine 5'-triphosphate + H2O <=> Precursor Z + Diphosphate (R11372, EC 4.6.1.17). Catalysed by cyclic pyranopterin monophosphate synthase: moaC (IDJ81_11200).
(3) Precursor Z => Molybdopterin. Precursor Z + 2 Thiocarboxy-[sulfur-carrier protein] <=> Molybdopterin + 2 Sulfur-carrier protein (R09395, EC 2.8.1.12). Catalysed by molybdopterin synthase catalytic subunit: IDJ81_09480.
(4) Molybdopterin => Adenylated molybdopterin. ATP + Molybdopterin <=> Diphosphate + Adenylated molybdopterin (R09726, EC 2.7.7.75). Catalysed by molybdopterin adenylyltransferase: moaB (IDJ81_11560).
(5) Adenylated molybdopterin => Molybdoenzyme molybdenum cofactor. Adenylated molybdopterin + Molybdate <=> Molybdoenzyme molybdenum cofactor + AMP + H2O (R09735, EC 2.10.1.1). Catalysed by molybdopterin molybdotransferase: IDJ81_11205.

## Adenine ribonucleotide biosynthesis, IMP => ADP,ATP (module M00049, complete in this genome)
(1) IMP => N6-(1,2-Dicarboxyethyl)-AMP. GTP + IMP + L-Aspartate <=> GDP + Orthophosphate + N6-(1,2-Dicarboxyethyl)-AMP (R01135, EC 6.3.4.4). Catalysed by adenylosuccinate synthase: IDJ81_08875.
(2) N6-(1,2-Dicarboxyethyl)-AMP => AMP. N6-(1,2-Dicarboxyethyl)-AMP <=> Fumarate + AMP (R01083, EC 4.3.2.2). Catalysed by adenylosuccinate lyase: IDJ81_10120.
(3) AMP => ADP. ATP + AMP <=> 2 ADP (R00127, EC 2.7.4.3). Catalysed by adenylate kinase: IDJ81_13205.
(4) ADP => ATP. ATP + NDP <=> ADP + Nucleoside triphosphate (R00331, EC 2.7.4.6). Catalysed by nucleoside-diphosphate kinase: ndk.

## Lipoic acid biosynthesis, plants and bacteria, octanoyl-ACP => dihydrolipoyl-E2/H (module M00881, complete in this genome)
(1) Octanoyl-[acp] => [Lipoyl-carrier protein E2]-N6-octanoyl-L-lysine. Octanoyl-[acp] + Lipoyl-carrier protein E2 <=> [Lipoyl-carrier protein E2]-N6-octanoyl-L-lysine + Acyl-carrier protein (R12427, EC 2.3.1.181). Catalysed by lipoyl(octanoyl) transferase: lipB (IDJ81_01060).
(2) [Lipoyl-carrier protein E2]-N6-octanoyl-L-lysine => Enzyme N6-(dihydrolipoyl)lysine. [Lipoyl-carrier protein E2]-N6-octanoyl-L-lysine + [Fe-S] cluster scaffold protein carrying a [4Fe-4S]2+ cluster + 2 S-Adenosyl-L-methionine + 2 Reduced [2Fe-2S] ferredoxin + 8 H+ <=> Enzyme N6-(dihydrolipoyl)lysine + [Fe-S] cluster scaffold protein + 2 Hydrogen sulfide + 4 Fe2+ + 2 L-Methionine + 2 5'-Deoxyadenosine + 2 Oxidized [2Fe-2S] ferredoxin (R12423, EC 2.8.1.8). Catalysed by lipoyl synthase: lipA (IDJ81_10670).
(3) From the substrate of step 1: Octanoyl-[acp] => [Glycine cleavage system H]-N6-octanoyl-L-lysine. Octanoyl-[acp] + Glycine cleavage system H <=> [Glycine cleavage system H]-N6-octanoyl-L-lysine + Acyl-carrier protein (R12428, EC 2.3.1.181). Catalysed by lipoyl(octanoyl) transferase: lipB.
(4) [Glycine cleavage system H]-N6-octanoyl-L-lysine => Dihydrolipoylprotein. [Glycine cleavage system H]-N6-octanoyl-L-lysine + [Fe-S] cluster scaffold protein carrying a [4Fe-4S]2+ cluster + 2 S-Adenosyl-L-methionine + 2 Reduced [2Fe-2S] ferredoxin + 8 H+ <=> Dihydrolipoylprotein + [Fe-S] cluster scaffold protein + 2 Hydrogen sulfide + 4 Fe2+ + 2 L-Methionine + 2 5'-Deoxyadenosine + 2 Oxidized [2Fe-2S] ferredoxin (R12424, EC 2.8.1.8). Catalysed by lipoyl synthase: lipA.

## Glutathione biosynthesis, glutamate => glutathione (module M00118, complete in this genome)
(1) L-Glutamate => gamma-L-Glutamyl-L-cysteine. ATP + L-Glutamate + L-Cysteine <=> ADP + Orthophosphate + gamma-L-Glutamyl-L-cysteine (R00894, EC 6.3.2.2). Catalysed by glutamate---cysteine ligase: IDJ81_00420.
(2) gamma-L-Glutamyl-L-cysteine => Glutathione. ATP + gamma-L-Glutamyl-L-cysteine + Glycine <=> ADP + Orthophosphate + Glutathione (R00497, EC 6.3.2.3). Catalysed by glutathione synthase: gshB (IDJ81_12130).

## Heme biosynthesis, plants and bacteria, glutamate => heme (module M00121, partly present)
(1) L-Glutamate => L-Glutamyl-tRNA(Glu). tRNA(Glu) + L-Glutamate + ATP <=> L-Glutamyl-tRNA(Glu) + Diphosphate + AMP (R05578, EC 6.1.1.17). Catalysed by glutamyl-tRNA synthetase: IDJ81_06495, IDJ81_11220.
(2) L-Glutamyl-tRNA(Glu) => (S)-4-Amino-5-oxopentanoate. Reaction R04109. No gene is listed for this step.
(3) (S)-4-Amino-5-oxopentanoate => 5-Aminolevulinate. Reaction R02272. No gene is listed for this step.
(4) 5-Aminolevulinate => Porphobilinogen. 2 5-Aminolevulinate <=> Porphobilinogen + 2 H2O (R00036, EC 4.2.1.24). Catalysed by porphobilinogen synthase: hemB (IDJ81_02565).
(5) Porphobilinogen => Hydroxymethylbilane. 4 Porphobilinogen + H2O <=> Hydroxymethylbilane + 4 Ammonia (R00084, EC 2.5.1.61). Catalysed by hydroxymethylbilane synthase: hemC (IDJ81_05615).
(6) Hydroxymethylbilane => Uroporphyrinogen III. Hydroxymethylbilane <=> Uroporphyrinogen III + H2O (R03165, EC 4.2.1.75). Catalysed by uroporphyrinogen-III synthase: IDJ81_05620.
(7) Uroporphyrinogen III => Coproporphyrinogen III. Uroporphyrinogen III <=> Coproporphyrinogen III + 4 CO2 (R03197, EC 4.1.1.37). Catalysed by uroporphyrinogen decarboxylase: IDJ81_02715.
(8) Coproporphyrinogen III => Protoporphyrinogen IX. Coproporphyrinogen III + Oxygen <=> Protoporphyrinogen IX + 2 CO2 + 2 H2O (R03220, EC 1.3.3.3). Catalysed by coproporphyrinogen III oxidase: hemF (IDJ81_12985). Alternatively: Coproporphyrinogen III + 2 S-Adenosyl-L-methionine <=> Protoporphyrinogen IX + 2 CO2 + 2 L-Methionine + 2 5'-Deoxyadenosine (R06895, EC 1.3.98.3). Catalysed by oxygen-independent coproporphyrinogen III oxidase: hemN (IDJ81_00205).
(9) Protoporphyrinogen IX => Protoporphyrin. Protoporphyrinogen IX + 3 Acceptor <=> Protoporphyrin + 3 Reduced acceptor (R12605, EC 1.3.99.-). Catalysed by protoporphyrinogen IX oxidase: IDJ81_02710.
(10) Protoporphyrin => Heme. Protoporphyrin + Fe2+ <=> Heme + 2 H+ (R00310, EC 4.98.1.1). Catalysed by protoporphyrin/coproporphyrin ferrochelatase: IDJ81_01255.

## Riboflavin biosynthesis, plants and bacteria, GTP => riboflavin/FMN/FAD (module M00125, partly present)
(1) GTP => 2,5-Diamino-6-(5-phospho-D-ribosylamino)pyrimidin-4(3H)-one. GTP + 4 H2O <=> Formate + 2,5-Diamino-6-(5-phospho-D-ribosylamino)pyrimidin-4(3H)-one + 2 Orthophosphate (R00425, EC 3.5.4.25). Catalysed by GTP cyclohydrolase II: ribA (IDJ81_01890); 3,4-dihydroxy 2-butanone 4-phosphate synthase / GTP cyclohydrolase II: IDJ81_06925, ribB (IDJ81_09365).
(2) 2,5-Diamino-6-(5-phospho-D-ribosylamino)pyrimidin-4(3H)-one => 5-Amino-6-(5'-phosphoribosylamino)uracil. 2,5-Diamino-6-(5-phospho-D-ribosylamino)pyrimidin-4(3H)-one + H2O <=> 5-Amino-6-(5'-phosphoribosylamino)uracil + Ammonia (R03459, EC 3.5.4.26). Catalysed by diaminohydroxyphosphoribosylaminopyrimidine deaminase / 5-amino-6-(5-phosphoribosylamino)uracil reductase: ribD (IDJ81_00860).
(3) 5-Amino-6-(5'-phosphoribosylamino)uracil => 5-Amino-6-(5'-phospho-D-ribitylamino)uracil. 5-Amino-6-(5'-phospho-D-ribitylamino)uracil + NADP+ <=> 5-Amino-6-(5'-phosphoribosylamino)uracil + NADPH + H+ (R03458, EC 1.1.1.193). Catalysed by diaminohydroxyphosphoribosylaminopyrimidine deaminase / 5-amino-6-(5-phosphoribosylamino)uracil reductase: ribD.
(4) 5-Amino-6-(5'-phospho-D-ribitylamino)uracil => 5-Amino-6-(1-D-ribitylamino)uracil. Reaction R07280. No gene is listed for this step.
(5) New starting compound: D-Ribulose 5-phosphate => L-3,4-Dihydroxybutan-2-one 4-phosphate. D-Ribulose 5-phosphate <=> L-3,4-Dihydroxybutan-2-one 4-phosphate + Formate (R07281, EC 4.1.99.12). Catalysed by 3,4-dihydroxy 2-butanone 4-phosphate synthase / GTP cyclohydrolase II: IDJ81_06925, ribB.
(6) 5-Amino-6-(1-D-ribitylamino)uracil + L-3,4-Dihydroxybutan-2-one 4-phosphate => 6,7-Dimethyl-8-(D-ribityl)lumazine. 5-Amino-6-(1-D-ribitylamino)uracil + L-3,4-Dihydroxybutan-2-one 4-phosphate <=> 6,7-Dimethyl-8-(D-ribityl)lumazine + 2 H2O + Orthophosphate (R04457, EC 2.5.1.78). Catalysed by 6,7-dimethyl-8-ribityllumazine synthase: IDJ81_10785.
(7) 6,7-Dimethyl-8-(D-ribityl)lumazine => Riboflavin. 2 6,7-Dimethyl-8-(D-ribityl)lumazine <=> Riboflavin + 5-Amino-6-(1-D-ribitylamino)uracil (R00066, EC 2.5.1.9). Catalysed by riboflavin synthase: IDJ81_00865.
(8) Riboflavin => FMN. ATP + Riboflavin <=> ADP + FMN (R00549, EC 2.7.1.26). Catalysed by riboflavin kinase / FMN adenylyltransferase: IDJ81_03800.
(9) FMN => FAD. ATP + FMN <=> Diphosphate + FAD (R00161, EC 2.7.7.2). Catalysed by riboflavin kinase / FMN adenylyltransferase: IDJ81_03800.

## Pimeloyl-ACP biosynthesis, BioC-BioH pathway, malonyl-ACP => pimeloyl-ACP (module M00572, partly present)
(1) Malonyl-[acyl-carrier protein] => Malonyl-[acp] methyl ester. Reaction R09543. No gene is listed for this step.
(2) Malonyl-[acp] methyl ester => 3-Ketoglutaryl-[acp] methyl ester. Malonyl-[acp] methyl ester + Malonyl-[acyl-carrier protein] <=> 3-Ketoglutaryl-[acp] methyl ester + CO2 + Acyl-carrier protein (R10115, EC 2.3.1.179). Catalysed by 3-oxoacyl-[acyl-carrier-protein] synthase II: fabF (IDJ81_07870).
(3) 3-Ketoglutaryl-[acp] methyl ester => 3-Hydroxyglutaryl-[acp] methyl ester. 3-Ketoglutaryl-[acp] methyl ester + NADPH + H+ <=> 3-Hydroxyglutaryl-[acp] methyl ester + NADP+ (R10116, EC 1.1.1.100). Catalysed by 3-oxoacyl-[acyl-carrier protein] reductase: IDJ81_07200, fabG (IDJ81_10360), IDJ81_12375.
(4) 3-Hydroxyglutaryl-[acp] methyl ester => Enoylglutaryl-[acp] methyl ester. 3-Hydroxyglutaryl-[acp] methyl ester <=> Enoylglutaryl-[acp] methyl ester + H2O (R10117, EC 4.2.1.59). Catalysed by 3-hydroxyacyl-[acyl-carrier-protein] dehydratase: fabZ (IDJ81_08620).
(5) Enoylglutaryl-[acp] methyl ester => Glutaryl-[acp] methyl ester. Enoylglutaryl-[acp] methyl ester + NADPH + H+ <=> Glutaryl-[acp] methyl ester + NADP+ (R10118, EC 1.3.1.10). Catalysed by enoyl-[acyl-carrier protein] reductase I: fabI (IDJ81_02305).
(6) Glutaryl-[acp] methyl ester => 3-Ketopimeloyl-[acp] methyl ester. Glutaryl-[acp] methyl ester + Malonyl-[acyl-carrier protein] <=> 3-Ketopimeloyl-[acp] methyl ester + CO2 + Acyl-carrier protein (R10119, EC 2.3.1.179). Catalysed by 3-oxoacyl-[acyl-carrier-protein] synthase II: fabF.
(7) 3-Ketopimeloyl-[acp] methyl ester => 3-Hydroxypimeloyl-[acp] methyl ester. 3-Ketopimeloyl-[acp] methyl ester + NADPH + H+ <=> 3-Hydroxypimeloyl-[acp] methyl ester + NADP+ (R10120, EC 1.1.1.100). Catalysed by 3-oxoacyl-[acyl-carrier protein] reductase: IDJ81_07200, fabG, IDJ81_12375.
(8) 3-Hydroxypimeloyl-[acp] methyl ester => Enoylpimeloyl-[acp] methyl ester. 3-Hydroxypimeloyl-[acp] methyl ester <=> Enoylpimeloyl-[acp] methyl ester + H2O (R10121, EC 4.2.1.59). Catalysed by 3-hydroxyacyl-[acyl-carrier-protein] dehydratase: fabZ.
(9) Enoylpimeloyl-[acp] methyl ester => Pimeloyl-[acyl-carrier protein] methyl ester. Enoylpimeloyl-[acp] methyl ester + NADPH + H+ <=> Pimeloyl-[acyl-carrier protein] methyl ester + NADP+ (R10122, EC 1.3.1.10). Catalysed by enoyl-[acyl-carrier protein] reductase I: fabI.
(10) Pimeloyl-[acyl-carrier protein] methyl ester => Pimeloyl-[acyl-carrier protein]. Reaction R09725. No gene is listed for this step.

## De novo pyrimidine biosynthesis, glutamine (+ PRPP) => UMP (module M00051, partly present)
(1) L-Glutamine => Carbamoyl phosphate. 2 ATP + L-Glutamine + HCO3- + H2O <=> 2 ADP + Orthophosphate + L-Glutamate + Carbamoyl phosphate (R00575, EC 6.3.5.5). Catalysed by carbamoyl-phosphate synthase large subunit: carB (IDJ81_10830); carbamoyl-phosphate synthase small subunit: carA (IDJ81_10835).
(2) Carbamoyl phosphate => N-Carbamoyl-L-aspartate. Carbamoyl phosphate + L-Aspartate <=> Orthophosphate + N-Carbamoyl-L-aspartate (R01397, EC 2.1.3.2). Catalysed by aspartate carbamoyltransferase catalytic subunit: IDJ81_14000.
(3) N-Carbamoyl-L-aspartate => (S)-Dihydroorotate. (S)-Dihydroorotate + H2O <=> N-Carbamoyl-L-aspartate (R01993, EC 3.5.2.3). Catalysed by dihydroorotase: IDJ81_04230, IDJ81_13995, pyrC (IDJ81_14295).
(4) (S)-Dihydroorotate => Orotate. (S)-Dihydroorotate + Quinone <=> Orotate + Hydroquinone (R01868, EC 1.3.5.2). Catalysed by dihydroorotate dehydrogenase: IDJ81_02900.
(5) Orotate + 5-Phospho-alpha-D-ribose 1-diphosphate => Orotidine 5'-phosphate. Orotidine 5'-phosphate + Diphosphate <=> Orotate + 5-Phospho-alpha-D-ribose 1-diphosphate (R01870, EC 2.4.2.10). Catalysed by orotate phosphoribosyltransferase: IDJ81_09400.
(6) Orotidine 5'-phosphate => UMP. Orotidine 5'-phosphate <=> UMP + CO2 (R00965, EC 4.1.1.23). Catalysed by orotidine-5'-phosphate decarboxylase: pyrF (IDJ81_10110).

## Ubiquinone biosynthesis, prokaryotes, chorismate (+ polyprenyl-PP) => ubiquinol (module M00117, partly present)
(1) Chorismate <=> 4-Hydroxybenzoate. Reaction R01302. No gene is listed for this step.
(2) 4-Hydroxybenzoate + all-trans-Polyprenyl diphosphate => 4-Hydroxy-3-polyprenylbenzoate. all-trans-Polyprenyl diphosphate + 4-Hydroxybenzoate <=> 4-Hydroxy-3-polyprenylbenzoate + Diphosphate (R05000, EC 2.5.1.39). Catalysed by 4-hydroxybenzoate polyprenyltransferase: IDJ81_00410.
(3) 4-Hydroxy-3-polyprenylbenzoate => 2-Polyprenylphenol. Reaction R04985. No gene is listed for this step.
(4) 2-Polyprenylphenol => 2-Polyprenyl-6-hydroxyphenol. Reaction R08768. No gene is listed for this step.
(5) 2-Polyprenyl-6-hydroxyphenol => 2-Polyprenyl-6-methoxyphenol. 2-Polyprenyl-6-hydroxyphenol + S-Adenosyl-L-methionine <=> 2-Polyprenyl-6-methoxyphenol + S-Adenosyl-L-homocysteine (R08769, EC 2.1.1.222). Catalysed by 2-polyprenyl-6-hydroxyphenyl methylase / 3-demethylubiquinone-9 3-methyltransferase: ubiG (IDJ81_06580).
(6) 2-Polyprenyl-6-methoxyphenol => 2-Methoxy-6-all-trans-polyprenyl-1,4-benzoquinol. 2-Polyprenyl-6-methoxyphenol + Oxygen <=> 2-Methoxy-6-all-trans-polyprenyl-1,4-benzoquinol + H2O (R12658, EC 1.14.13.-). Catalysed by 2-octaprenyl-6-methoxyphenol hydroxylase: IDJ81_05630.
(7) 2-Methoxy-6-all-trans-polyprenyl-1,4-benzoquinol => 5-Methoxy-2-methyl-3-(all-trans-polyprenyl)benzene-1,4-diol. S-Adenosyl-L-methionine + 2-Methoxy-6-all-trans-polyprenyl-1,4-benzoquinol <=> S-Adenosyl-L-homocysteine + 5-Methoxy-2-methyl-3-(all-trans-polyprenyl)benzene-1,4-diol (R09737, EC 2.1.1.201). Catalysed by demethylmenaquinone methyltransferase / 2-methoxy-6-polyprenyl-1,4-benzoquinol methylase: IDJ81_15300.
(8) 5-Methoxy-2-methyl-3-(all-trans-polyprenyl)benzene-1,4-diol => 3-Demethylubiquinol. 5-Methoxy-2-methyl-3-(all-trans-polyprenyl)benzene-1,4-diol + Reduced acceptor + Oxygen <=> 3-Demethylubiquinol + Acceptor + H2O (R12067, EC 1.14.99.60). Catalysed by 3-demethoxyubiquinol 3-hydroxylase: IDJ81_02430.
(9) 3-Demethylubiquinol => Ubiquinol. S-Adenosyl-L-methionine + 3-Demethylubiquinol <=> S-Adenosyl-L-homocysteine + Ubiquinol (R12657, EC 2.1.1.64). Catalysed by 2-polyprenyl-6-hydroxyphenyl methylase / 3-demethylubiquinone-9 3-methyltransferase: ubiG.

## Siroheme biosynthesis, glutamyl-tRNA => siroheme (module M00846, partly present)
(1) L-Glutamyl-tRNA(Glu) => (S)-4-Amino-5-oxopentanoate. Reaction R04109. No gene is listed for this step.
(2) (S)-4-Amino-5-oxopentanoate => 5-Aminolevulinate. Reaction R02272. No gene is listed for this step.
(3) 5-Aminolevulinate => Porphobilinogen. Reaction R00036 (hemB), as in step 4 of module M00121.
(4) Porphobilinogen => Hydroxymethylbilane. Reaction R00084 (hemC), as in step 5 of module M00121.
(5) Hydroxymethylbilane => Uroporphyrinogen III. Reaction R03165 (IDJ81_05620), as in step 6 of module M00121.
(6) Uroporphyrinogen III => Precorrin 2. 2 S-Adenosyl-L-methionine + Uroporphyrinogen III <=> 2 S-Adenosyl-L-homocysteine + Precorrin 2 (R03194, EC 2.1.1.107). Catalysed by uroporphyrin-III C-methyltransferase / precorrin-2 dehydrogenase / sirohydrochlorin ferrochelatase: IDJ81_08890; uroporphyrin-III C-methyltransferase: cobA (IDJ81_08765).
(7) Precorrin 2 => Sirohydrochlorin. Precorrin 2 + NAD+ <=> Sirohydrochlorin + NADH + H+ (R03947, EC 1.3.1.76). Catalysed by uroporphyrin-III C-methyltransferase / precorrin-2 dehydrogenase / sirohydrochlorin ferrochelatase: IDJ81_08890.
(8) Sirohydrochlorin => Siroheme. Siroheme + 2 H+ <=> Fe2+ + Sirohydrochlorin (R02864, EC 4.99.1.4). Catalysed by uroporphyrin-III C-methyltransferase / precorrin-2 dehydrogenase / sirohydrochlorin ferrochelatase: IDJ81_08890.

## Thiamine biosynthesis, prokaryotes, AIR (+ DXP/tyrosine) => TMP/TPP (module M00127, partly present)
(1) Sulfur-carrier protein => Adenylyl-[sulfur-carrier protein]. Reaction R07459. No gene is listed for this step.
(2) Adenylyl-[sulfur-carrier protein] => Thiocarboxy-[sulfur-carrier protein]. Reaction R07461. No gene is listed for this step.
(3) New starting compound: L-Tyrosine => Iminoglycine. Reaction R10246. No gene is listed for this step.
(4) 1-Deoxy-D-xylulose 5-phosphate + Iminoglycine + Thiocarboxy-[sulfur-carrier protein] => 2-[(2R,5Z)-2-Carboxy-4-methylthiazol-5(2H)-ylidene]ethyl phosphate. 1-Deoxy-D-xylulose 5-phosphate + Iminoglycine + Thiocarboxy-[sulfur-carrier protein] <=> 2-[(2R,5Z)-2-Carboxy-4-methylthiazol-5(2H)-ylidene]ethyl phosphate + Sulfur-carrier protein + 2 H2O (R10247, EC 2.8.1.10). Catalysed by thiazole synthase: thiS (IDJ81_02875).
(5) 2-[(2R,5Z)-2-Carboxy-4-methylthiazol-5(2H)-ylidene]ethyl phosphate => 2-(2-Carboxy-4-methylthiazol-5-yl)ethyl phosphate. Reaction R09977. No gene is listed for this step.
(6) New starting compound: Aminoimidazole ribotide => 4-Amino-2-methyl-5-(phosphooxymethyl)pyrimidine. Aminoimidazole ribotide + S-Adenosyl-L-methionine <=> 4-Amino-2-methyl-5-(phosphooxymethyl)pyrimidine + 5'-Deoxyadenosine + L-Methionine + Formate + CO (R03472, EC 4.1.99.17). Catalysed by phosphomethylpyrimidine synthase: thiC (IDJ81_14355).
(7) 4-Amino-2-methyl-5-(phosphooxymethyl)pyrimidine => 4-Amino-5-hydroxymethyl-2-methylpyrimidine diphosphate. ATP + 4-Amino-2-methyl-5-(phosphooxymethyl)pyrimidine <=> ADP + 4-Amino-5-hydroxymethyl-2-methylpyrimidine diphosphate (R04509, EC 2.7.4.7). Catalysed by hydroxymethylpyrimidine/phosphomethylpyrimidine kinase: thiD (IDJ81_13870).
(8) 4-Amino-5-hydroxymethyl-2-methylpyrimidine diphosphate + 2-(2-Carboxy-4-methylthiazol-5-yl)ethyl phosphate => Thiamin monophosphate. 4-Amino-5-hydroxymethyl-2-methylpyrimidine diphosphate + 2-(2-Carboxy-4-methylthiazol-5-yl)ethyl phosphate <=> Thiamin monophosphate + Diphosphate + CO2 (R10712, EC 2.5.1.3). Catalysed by thiamine-phosphate pyrophosphorylase: IDJ81_06415, thiE (IDJ81_10540).
(9) Thiamin monophosphate => Thiamin diphosphate. ATP + Thiamin monophosphate <=> ADP + Thiamin diphosphate (R00617, EC 2.7.4.16). Catalysed by thiamine-monophosphate kinase: thiL (IDJ81_07485).

## Pyridoxal phosphate biosynthesis, erythrose-4P => pyridoxal-P (module M00124, partly present)
(1) D-Erythrose 4-phosphate <=> 4-Phospho-D-erythronate. Reaction R01825. No gene is listed for this step.
(2) 4-Phospho-D-erythronate <=> 2-Oxo-3-hydroxy-4-phosphobutanoate. Reaction R04210. No gene is listed for this step.
(3) 2-Oxo-3-hydroxy-4-phosphobutanoate <=> O-Phospho-4-hydroxy-L-threonine. O-Phospho-4-hydroxy-L-threonine + 2-Oxoglutarate <=> 2-Oxo-3-hydroxy-4-phosphobutanoate + L-Glutamate (R05085, EC 2.6.1.52). Catalysed by phosphoserine aminotransferase: IDJ81_08845.
(4) O-Phospho-4-hydroxy-L-threonine => 2-Amino-3-oxo-4-phosphonooxybutyrate. O-Phospho-4-hydroxy-L-threonine + NAD+ <=> 2-Amino-3-oxo-4-phosphonooxybutyrate + NADH + H+ (R05681, EC 1.1.1.262). Catalysed by 4-hydroxythreonine-4-phosphate dehydrogenase: pdxA (IDJ81_09235).
(5) 2-Amino-3-oxo-4-phosphonooxybutyrate => 3-Amino-2-oxopropyl phosphate. 2-Amino-3-oxo-4-phosphonooxybutyrate <=> 3-Amino-2-oxopropyl phosphate + CO2 (R07406, EC 1.1.1.262). Catalysed by 4-hydroxythreonine-4-phosphate dehydrogenase: pdxA.
(6) 3-Amino-2-oxopropyl phosphate => Pyridoxine phosphate. 3-Amino-2-oxopropyl phosphate + 1-Deoxy-D-xylulose 5-phosphate <=> Pyridoxine phosphate + Orthophosphate + 2 H2O (R05838, EC 2.6.99.2). Catalysed by pyridoxine 5-phosphate synthase: IDJ81_09395.
(7) Pyridoxine phosphate => Pyridoxal phosphate. Pyridoxine phosphate + Oxygen <=> Hydrogen peroxide + Pyridoxal phosphate (R00278, EC 1.4.3.5). Catalysed by pyridoxamine 5'-phosphate oxidase: pdxH (IDJ81_02290).

## NAD biosynthesis, aspartate => quinolinate => NAD (module M00115, partly present)
(1) L-Aspartate => Iminoaspartate. L-Aspartate + Oxygen <=> Iminoaspartate + Hydrogen peroxide (R00481, EC 1.4.3.16). Catalysed by L-aspartate oxidase: nadB (IDJ81_06280).
(2) Iminoaspartate => Quinolinate. Quinolinate + 2 H2O + Orthophosphate <=> Iminoaspartate + Glycerone phosphate (R04292, EC 2.5.1.72). Catalysed by quinolinate synthase: nadA (IDJ81_01030).
(3) Quinolinate => Nicotinate D-ribonucleotide. Nicotinate D-ribonucleotide + Diphosphate + CO2 <=> Quinolinate + 5-Phospho-alpha-D-ribose 1-diphosphate (R03348, EC 2.4.2.19). Catalysed by nicotinate-nucleotide pyrophosphorylase (carboxylating): nadC (IDJ81_03030).
(4) Nicotinate D-ribonucleotide => Deamino-NAD+. ATP + Nicotinate D-ribonucleotide <=> Diphosphate + Deamino-NAD+ (R03005, EC 2.7.7.18). Catalysed by nicotinate-nucleotide adenylyltransferase: IDJ81_02460.
(5) Deamino-NAD+ => NAD+. Reaction R00189 or R00257. No gene is listed for this step.

## C1-unit interconversion, prokaryotes (module M00140, partly present)
(1) Tetrahydrofolate => 5,10-Methylenetetrahydrofolate. 5,10-Methylenetetrahydrofolate + Glycine + H2O <=> Tetrahydrofolate + L-Serine (R00945, EC 2.1.2.1). Catalysed by glycine hydroxymethyltransferase: IDJ81_10870.
(2) 5,10-Methylenetetrahydrofolate <=> 5,10-Methenyltetrahydrofolate. 5,10-Methylenetetrahydrofolate + NADP+ <=> 5,10-Methenyltetrahydrofolate + NADPH (R01220, EC 1.5.1.5). Catalysed by methylenetetrahydrofolate dehydrogenase (NADP+) / methenyltetrahydrofolate cyclohydrolase: folD (IDJ81_06195).
(3) 5,10-Methenyltetrahydrofolate <=> 10-Formyltetrahydrofolate. 5,10-Methenyltetrahydrofolate + H2O <=> 10-Formyltetrahydrofolate + H+ (R01655, EC 3.5.4.9). Catalysed by methylenetetrahydrofolate dehydrogenase (NADP+) / methenyltetrahydrofolate cyclohydrolase: folD.
(4) 10-Formyltetrahydrofolate => Tetrahydrofolate. Reaction R00943. No gene is listed for this step.

## Pantothenate biosynthesis, valine/L-aspartate => pantothenate (module M00119, partly present)
(1) L-Valine <=> 3-Methyl-2-oxobutanoic acid. L-Valine + 2-Oxoglutarate <=> 3-Methyl-2-oxobutanoic acid + L-Glutamate (R01214, EC 2.6.1.42). Catalysed by branched-chain amino acid aminotransferase: IDJ81_04190, IDJ81_09135.
(2) 3-Methyl-2-oxobutanoic acid => 2-Dehydropantoate. 5,10-Methylenetetrahydrofolate + 3-Methyl-2-oxobutanoic acid + H2O <=> Tetrahydrofolate + 2-Dehydropantoate (R01226, EC 2.1.2.11). Catalysed by 3-methyl-2-oxobutanoate hydroxymethyltransferase: panB (IDJ81_11070).
(3) 2-Dehydropantoate => (R)-Pantoate. Reaction R02472. No gene is listed for this step.
(4) New starting compound: L-Aspartate => beta-Alanine. Reaction R00489. No gene is listed for this step.
(5) (R)-Pantoate + beta-Alanine => Pantothenate. ATP + (R)-Pantoate + beta-Alanine <=> AMP + Diphosphate + Pantothenate (R02473, EC 6.3.2.1). Catalysed by pantoate--beta-alanine ligase: IDJ81_03940.

## Further reactions
  Hydrogenobyrinate a,c diamide => Cob(II)yrinate a,c diamide. Hydrogenobyrinate a,c diamide + Cobalt ion + ATP + H2O <=> Cob(II)yrinate a,c diamide + Orthophosphate + ADP + H+ (R05227, EC 6.6.1.2). Catalysed by cobaltochelatase CobS: cobS (IDJ81_07550); cobaltochelatase CobT: cobT (IDJ81_09840).
  Demethylmenaquinol => Menaquinol. Demethylmenaquinol + S-Adenosyl-L-methionine <=> Menaquinol + S-Adenosyl-L-homocysteine (R09736, EC 2.1.1.163). Catalysed by demethylmenaquinone methyltransferase / 2-methoxy-6-polyprenyl-1,4-benzoquinol methylase: IDJ81_15300.
  Cob(II)yrinate a,c diamide => Adenosyl cobyrinate a,c diamide. 2 ATP + 2 Cob(II)yrinate a,c diamide + [Reduced NADPH---hemoprotein reductase] <=> 2 Triphosphate + 2 Adenosyl cobyrinate a,c diamide + [Oxidized NADPH---hemoprotein reductase] (R12184, EC 2.5.1.17). Catalysed by cob(I)alamin adenosyltransferase: IDJ81_01590.
  Adenosyl cobinamide => Adenosyl cobinamide phosphate. Adenosyl cobinamide + ATP <=> Adenosyl cobinamide phosphate + ADP (R05221, EC 2.7.1.156). Catalysed by adenosylcobinamide kinase / adenosylcobinamide-phosphate guanylyltransferase: IDJ81_03915.
  Adenosyl cobinamide => Adenosyl cobinamide phosphate. Adenosyl cobinamide + GTP <=> Adenosyl cobinamide phosphate + GDP (R06558, EC 2.7.1.156). Catalysed by adenosylcobinamide kinase / adenosylcobinamide-phosphate guanylyltransferase: IDJ81_03915.
  Adenosyl cobinamide phosphate => Adenosine-GDP-cobinamide. Adenosyl cobinamide phosphate + GTP <=> Adenosine-GDP-cobinamide + Diphosphate (R05222, EC 2.7.7.62). Catalysed by adenosylcobinamide kinase / adenosylcobinamide-phosphate guanylyltransferase: IDJ81_03915.
  Coproporphyrin III => Fe-coproporphyrin III. Fe-coproporphyrin III + 2 H+ <=> Coproporphyrin III + Fe2+ (R11329, EC 4.99.1.9). Catalysed by protoporphyrin/coproporphyrin ferrochelatase: IDJ81_01255.
  L-Tryptophan => L-Formylkynurenine. L-Tryptophan + Oxygen <=> L-Formylkynurenine (R00678, EC 1.13.11.11, 1.13.11.52). Catalysed by tryptophan 2,3-dioxygenase: IDJ81_01610; indoleamine 2,3-dioxygenase: IDJ81_12080.
  3-Hydroxy-L-kynurenine => 3-Hydroxyanthranilate. 3-Hydroxy-L-kynurenine + H2O <=> 3-Hydroxyanthranilate + L-Alanine (R02668, EC 3.7.1.3). Catalysed by kynureninase: kynU (IDJ81_14290).
  D-Fructose 6-phosphate => D-Mannose 6-phosphate. D-Mannose 6-phosphate <=> D-Fructose 6-phosphate (R00772, EC 5.3.1.8). Catalysed by mannose-6-phosphate isomerase: IDJ81_05405.
  Glycine => 5-Aminolevulinate. Succinyl-CoA + Glycine <=> 5-Aminolevulinate + CoA + CO2 (R00830, EC 2.3.1.37). Catalysed by 5-aminolevulinate synthase: hemA (IDJ81_12695).
  D-Glucose 1-phosphate => UDP-glucose. UTP + D-Glucose 1-phosphate <=> Diphosphate + UDP-glucose (R00289, EC 2.7.7.9). Catalysed by UTP--glucose-1-phosphate uridylyltransferase: IDJ81_02130.
  UDP-glucose => UDP-glucuronate. UDP-glucose + H2O + 2 NAD+ <=> UDP-glucuronate + 2 NADH + 2 H+ (R00286, EC 1.1.1.22). Catalysed by UDPglucose 6-dehydrogenase: IDJ81_02415.
  8-Amino-7-(carboxyamino)nonanoate => Dethiobiotin. 8-Amino-7-(carboxyamino)nonanoate + ATP <=> Dethiobiotin + ADP + Orthophosphate (R12934, EC 6.3.3.3). Catalysed by dethiobiotin synthetase: bioD.
  Chorismate => 4-Amino-4-deoxychorismate. Chorismate + L-Glutamine <=> 4-Amino-4-deoxychorismate + L-Glutamate (R01716, EC 2.6.1.85). Catalysed by para-aminobenzoate synthetase / 4-amino-4-deoxychorismate lyase: pabB (IDJ81_01855).
  4-Amino-4-deoxychorismate => 4-Aminobenzoate. 4-Amino-4-deoxychorismate <=> 4-Aminobenzoate + Pyruvate (R05553, EC 4.1.3.38). Catalysed by para-aminobenzoate synthetase / 4-amino-4-deoxychorismate lyase: pabB.
  Heme => Heme O. Heme + H2O + trans,trans-Farnesyl diphosphate <=> Heme O + Diphosphate (R07411, EC 2.5.1.141). Catalysed by heme o synthase: IDJ81_09420.
  Heme O => Heme A. Heme O + H2O + 2 Acceptor <=> Heme A + 2 Reduced acceptor (R07412, EC 1.17.99.9). Catalysed by heme a synthase: IDJ81_02865.
  GTP => 7,8-Dihydroneopterin 3'-triphosphate. GTP + H2O <=> 7,8-Dihydroneopterin 3'-triphosphate + Formate (R00424, EC 3.5.4.16). Catalysed by GTP cyclohydrolase IA: folE.
  4-Methyl-5-(2-phosphooxyethyl)thiazole + 4-Amino-5-hydroxymethyl-2-methylpyrimidine diphosphate => Thiamin monophosphate. 4-Amino-5-hydroxymethyl-2-methylpyrimidine diphosphate + 4-Methyl-5-(2-phosphooxyethyl)thiazole <=> Diphosphate + Thiamin monophosphate (R03223, EC 2.5.1.3). Catalysed by thiamine-phosphate pyrophosphorylase: IDJ81_06415, thiE.
  NAD+ => NADP+. ATP + NAD+ <=> ADP + NADP+ (R00104, EC 2.7.1.23). Catalysed by NAD+ kinase: IDJ81_12420.
  Dihydrofolate <=> Folate. Dihydrofolate + NAD+ <=> Folate + NADH + H+ (R02235, EC 1.5.1.3). Catalysed by dihydrofolate reductase: IDJ81_03810.
  Folate => Tetrahydrofolate. Tetrahydrofolate + 2 NAD+ <=> Folate + 2 NADH + 2 H+ (R00937, EC 1.5.1.3). Catalysed by dihydrofolate reductase: IDJ81_03810.
  Tetrahydrofolate <=> THF-L-glutamate. ATP + Tetrahydrofolate + L-Glutamate <=> ADP + Orthophosphate + THF-L-glutamate (R00942, EC 6.3.2.17). Catalysed by dihydrofolate synthase / folylpolyglutamate synthase: IDJ81_10075.
  Folate => Tetrahydrofolate. Tetrahydrofolate + 2 NADP+ <=> Folate + 2 NADPH + 2 H+ (R00940, EC 1.5.1.3). Catalysed by dihydrofolate reductase: IDJ81_03810.
  Dihydrofolate <=> Folate. Dihydrofolate + NADP+ <=> Folate + NADPH + H+ (R02236, EC 1.5.1.3). Catalysed by dihydrofolate reductase: IDJ81_03810.
  UDP-glucuronate <=> UDP-D-galacturonate (R01385, EC 5.1.3.6). Catalysed by UDP-glucuronate 4-epimerase: IDJ81_02485.
  4-Amino-5-hydroxymethyl-2-methylpyrimidine => 4-Amino-2-methyl-5-(phosphooxymethyl)pyrimidine. ATP + 4-Amino-5-hydroxymethyl-2-methylpyrimidine <=> ADP + 4-Amino-2-methyl-5-(phosphooxymethyl)pyrimidine (R03471, EC 2.7.1.49). Catalysed by hydroxymethylpyrimidine/phosphomethylpyrimidine kinase: thiD.
  Enzyme N6-(dihydrolipoyl)lysine <=> Enzyme N6-(lipoyl)lysine. Enzyme N6-(dihydrolipoyl)lysine + NAD+ <=> Enzyme N6-(lipoyl)lysine + NADH + H+ (R07618, EC 1.8.1.4). Catalysed by dihydrolipoyl dehydrogenase: lpdA (IDJ81_11980), lpdA (IDJ81_13150).
  L-Methionine => S-Adenosyl-L-methionine. Orthophosphate + Diphosphate + S-Adenosyl-L-methionine <=> ATP + L-Methionine + H2O (R00177, EC 2.5.1.6). Catalysed by S-adenosylmethionine synthetase: IDJ81_01455.
  Cob(I)alamin => Cobamide coenzyme. ATP + Cob(I)alamin <=> Triphosphate + Cobamide coenzyme (R01492, EC 2.5.1.17). Catalysed by cob(I)alamin adenosyltransferase: IDJ81_01590.
  3-(4-Hydroxyphenyl)pyruvate => Homogentisate. 3-(4-Hydroxyphenyl)pyruvate + Oxygen <=> Homogentisate + CO2 (R02521, EC 1.13.11.27). Catalysed by 4-hydroxyphenylpyruvate dioxygenase: hppD (IDJ81_04425).
  L-Cysteine => [Enzyme]-S-sulfanylcysteine. [Enzyme]-cysteine + L-Cysteine <=> [Enzyme]-S-sulfanylcysteine + L-Alanine (R07460, EC 2.8.1.7). Catalysed by cysteine desulfurase: IDJ81_04760, IDJ81_09040, IDJ81_09045.
  7,8-Dihydrobiopterin => Tetrahydrobiopterin. Tetrahydrobiopterin + NADP+ <=> 7,8-Dihydrobiopterin + NADPH + H+ (R11765, EC 1.5.1.3). Catalysed by dihydrofolate reductase: IDJ81_03810.
  THF-polyglutamate <=> THF-polyglutamate. ATP + THF-polyglutamate(n) + L-Glutamate <=> ADP + Orthophosphate + THF-polyglutamate(n+1) (R04241, EC 6.3.2.17). Catalysed by dihydrofolate synthase / folylpolyglutamate synthase: IDJ81_10075.

## Modules complete in this genome
  Tetrahydrofolate biosynthesis, GTP => THF (M00126)
  Adenine ribonucleotide biosynthesis, IMP => ADP,ATP (M00049)
  Pyrimidine ribonucleotide biosynthesis, UMP => UDP/UTP,CDP/CTP (M00052)
  Glutathione biosynthesis, glutamate => glutathione (M00118)
  Coenzyme A biosynthesis, pantothenate => CoA (M00120)
  Biotin biosynthesis, pimeloyl-ACP/CoA => biotin (M00123)
  Lipoic acid biosynthesis, plants and bacteria, octanoyl-ACP => dihydrolipoyl-E2/H (M00881)
  Molybdenum cofactor biosynthesis, GTP => molybdenum cofactor (M00880)
